One subsystem of AGORA2 Enterococcus faecalis Com7, a genome-scale metabolic model of Enterococcus faecalis Com7, version 2.01: 16 reactions and 12 genes.

1. Cytosine Deaminase, EC 3.5.4.1
   cytosine + H2O + H+ => Ammonium + uracil  (cytosol)
   Genes: WOI_RS08525 or WOI_RS08520 or WOI_RS05105 or WOI_RS05060
   Rhea 20608; KEGG R00974; MetaNetX MNXR96927

2. Pyrimidine-Nucleoside Phosphorylase (Uracil), EC 2.4.2.2, 2.4.2.3
   phosphate + Uridine <=> alpha-D-Ribose 1-phosphate + uracil  (cytosol)
   Genes: WOI_RS04270
   Rhea 24391; KEGG R01876; MetaNetX MNXR103377

3. pyrimidine nucleoside phosphorylase cytosine, EC 2.4.2.2
   cytosine + alpha-D-Ribose 1-phosphate <=> Cytidine + phosphate  (cytosol)
   Genes: WOI_RS04270
   MetaNetX MNXR4547

4. Cytidine Deaminase, EC 3.5.4.5
   Cytidine + H2O + H+ => Ammonium + Uridine  (cytosol)
   Genes: WOI_RS04280
   Rhea 16072; KEGG R01878; MetaNetX MNXR97039

5. DCMP Deaminase, EC 3.5.4.12
   dCMP + H2O + H+ <=> dUMP + Ammonium  (cytosol)
   Genes: WOI_RS14120
   Rhea 22927; KEGG R01663; MetaNetX MNXR97185

6. 5-Nucleotidase (dUMP), EC 3.1.3.5, 3.1.3.89
   dUMP + H2O => Deoxyuridine + phosphate  (cytosol)
   Genes: WOI_RS03970
   Rhea 29358; KEGG R02102; MetaNetX MNXR102028

7. NAD dependent dihydoorotic acid dehydrogenase
   (S)-dihydroorotate + NAD+ => H+ + NADH + Orotate  (cytosol)
   Genes: 1169306.3.1618_11.peg or 1169306.3.1619_10.peg

8. Dihydropyrimidinase (5, 6-Dihydrouracil), EC 3.5.2.2
   5,6-dihydrouracil + H2O => N-carbamoyl-beta-alaninate + H+  (cytosol)
   Genes: WOI_RS14525
   Rhea 16124; KEGG R02269; MetaNetX MNXR97432

9. Dihydropyrimidinase (Dihydrothymine), EC 3.5.2.2
   5,6-dihydrothymine + H2O => 3-Ureidoisobutyrate + H+  (cytosol)
   Genes: WOI_RS14525
   MetaNetX MNXR97433

10. DUTP Diphosphatase, EC 3.6.1.-, 3.6.1.23, 3.6.1.9
   dUTP + H2O => dUMP + H+ + Diphosphate  (cytosol)
   Genes: WOI_RS03880
   Rhea 10251; KEGG R02100; MetaNetX MNXR97822

11. 5-Methylcytosine aminohydrolase, EC 3.5.4.1
   5-Methylcytosine + H2O + H+ => Ammonium + Thymine  (cytosol)
   Genes: WOI_RS05105 or WOI_RS05060 or WOI_RS08520 or WOI_RS08525
   MetaNetX MNXR83288

12. 5-Nucleotidase (UMP), EC 3.1.3.5
   H2O + UMP => phosphate + Uridine  (cytosol)
   Genes: WOI_RS03970
   Rhea 29362; KEGG R00963; MetaNetX MNXR102032

13. 5-Nucleotidase (dCMP), EC 3.1.3.5, 3.1.3.89
   dCMP + H2O => Deoxycytidine + phosphate  (cytosol)
   Genes: WOI_RS03970
   Rhea 29366; KEGG R01664; MetaNetX MNXR102033

14. Deoxycytidine Deaminase, EC 3.5.4.5
   Deoxycytidine + H2O + H+ => Deoxyuridine + Ammonium  (cytosol)
   Genes: WOI_RS04280
   Rhea 13436; KEGG R02485; MetaNetX MNXR97207

15. 5-Nucleotidase (CMP), EC 3.1.3.5, 3.1.3.91
   CMP + H2O => Cytidine + phosphate  (cytosol)
   Genes: WOI_RS03970
   Rhea 29370; KEGG R00511; MetaNetX MNXR102034

16. 5-Nucleotidase (dTMP), EC 3.1.3.35, 3.1.3.5, 3.1.3.89
   dTMP + H2O => phosphate + Thymidine  (cytosol)
   Genes: WOI_RS03970
   Rhea 11083; KEGG R01569; MetaNetX MNXR102035

Subsystem: Pyrimidine catabolism